Nostoc-punctiforme (paromita98/RECONSTRUCTION-OF-GENOME-SCALE-METABOLIC-MODEL): tetrahydrofolate biosynthesis II
Organism: Nostoc punctiforme
4 reactions and 1 gene.

reaction | equation | compartment | EC | gene rule | PMID
10-Formyltetrahydrofolate:L-glutamate ligase (ADP-forming) | ATP + L-Glutamate + 10-Formyltetrahydrofolate → Phosphate + H+ + ADP + 10-Formyl-THF-L-glutamate | cytosol | 6.3.2.12 | NC_010628_1_6198262_6199539 | -
2-amino-4-hydroxy-6-hydroxymethyl-7,8-dihydropteridine:4-aminobenzoate 2-amino-4-hydroxydihydropteridine-6-methenyltransferase | ABEE + 6-hydroxymethyl dihydropterin → H2O + Dihydropteroate | cytosol | 2.5.1.15 | - | -
7,8-dihydropteroate:L-glutamate ligase (ADP-forming) | ATP + L-Glutamate + Dihydropteroate → Phosphate + H+ + ADP + Dihydrofolate | cytosol | 6.3.2.12 | NC_010628_1_6198262_6199539 | -
2-amino-4-hydroxy-6-hydroxymethyl-7,8-dihydropteridine-diphosphate:4-aminobenzoate 2-amino-4-hydroxydihydropteridine-6-methenyltransferase | ABEE + 2-Amino-4-hydroxy-6-hydroxymethyl-7-8-dihydropteridinediphosphate → PPi + H+ + Dihydropteroate | cytosol | 2.5.1.15 | - | -